PEPTIDOGLYCANSYN-PWY2 in an organism or community that the file does not name
Subsystem of filtered-Reactions.tbl (DriesClose/Validation-PaRMMoSaHN), a genome-scale metabolic model of an organism or community that the file does not name. It holds 11 reactions and 10 genes.

reaction | equation | compartment | EC | gene rule | PMID
rxn00193_c0: glutamate racemase | L-Glutamate ⇌ D-Glutamate | cytosol | 5.1.1.3 | EGBHEG_13935 | -
rxn02008_c0: UDP-N-acetylmuramoyl-L-alanine:D-glutamate ligase(ADP-forming) | ATP + D-Glutamate + UDP-N-acetylmuramoyl-L-alanine → Phosphate + H+ + ADP + UDP-N-acetylmuramoyl-L-alanyl-D-glutamate | cytosol | 6.3.2.9 | EGBHEG_22550 | -
rxn02011_c0: UDP-N-acetylmuramoyl-L-alanyl-D-glutamate:(L)-meso-2,6-diaminoheptanedioate gamma-ligase (ADP-forming) | ATP + meso-2,6-Diaminopimelate + UDP-N-acetylmuramoyl-L-alanyl-D-glutamate → Phosphate + H+ + ADP + UDP-N-acetylmuramoyl-L-alanyl-D-gamma-glutamyl-meso-2-6-diaminopimelate | cytosol | 6.3.2.13 | EGBHEG_20235 or EGBHEG_21810 | -
rxn00461_c0: Phosphoenolpyruvate:UDP-N-acetyl-D-glucosamine 1-carboxyvinyl-transferase | Phosphoenolpyruvate + UDP-N-acetylglucosamine → Phosphate + UDP-N-acetylglucosamine enolpyruvate | cytosol | 2.5.1.7 | EGBHEG_11655 or EGBHEG_24780 | -
rxn02284_c0: UDP-N-acetylmuramate:NADP+ oxidoreductase | H+ + NADH + UDP-N-acetylglucosamine enolpyruvate → NAD + UDP-MurNAc | cytosol | 1.3.1.98, 1.1.1.158 | EGBHEG_06815 | -
rxn02286_c0: UDP-N-acetylmuramate:L-alanine ligase (ADP-forming) | ATP + L-Alanine + UDP-MurNAc → Phosphate + H+ + ADP + UDP-N-acetylmuramoyl-L-alanine | cytosol | 6.3.2.8 | EGBHEG_22760 | -
rxn02285_c0: UDP-N-acetylmuramate:NADP+ oxidoreductase | H+ + NADPH + UDP-N-acetylglucosamine enolpyruvate → NADP + UDP-MurNAc | cytosol | 1.3.1.98, 1.1.1.158 | EGBHEG_06815 | -
rxn03903_c0: UDPMurAc(oyl-L-Ala-D-gamma-Glu-L-Lys-D-Ala-D-Ala):undecaprenyl-phosphate phospho-N-acetylmuramoyl-pentapeptide-transferase | Undecaprenylphosphate + UDPMurAc(oyl-L-Ala-D-gamma-Glu-L-Lys-D-Ala-D-Ala) ⇌ UMP + MurAc(oyl-L-Ala-D-gamma-Glu-L-Lys-D-Ala-D-Ala)-diphospho- undecaprenol | cytosol | 2.7.8.13 | EGBHEG_21820 | -
rxn03904_c0: UDP-N-acetylmuramoyl-L-alanyl-gamma-D-glutamyl-meso-2,6-diaminopimeloyl-D-alanyl-D-alanine:undecaprenyl-phosphate phospho-N-acetylmuramoyl-pentapeptide-transferase | Undecaprenylphosphate + UDP-N-acetylmuramoyl-L-alanyl-D-glutamyl-6-carboxy-L-lysyl-D-alanyl- D-alanine ⇌ UMP + Undecaprenyl-diphospho-N-acetylmuramoyl-L-alanyl-D-glutamyl-meso-2-6-diaminopimeloyl-D-alanyl-D-alanine | cytosol | 2.7.8.13 | EGBHEG_21820 | -
rxn03408_c0: UDP-N-acetyl-D-glucosamine:undecaprenyl-diphospho-N-acetylmuramoyl-L-alanyl-gamma-D-glutamyl-meso-2,6-diaminopimeloyl-D-alanyl-D-alanine 4-beta-N-acetylglucosaminlytransferase | UDP-N-acetylglucosamine + Undecaprenyl-diphospho-N-acetylmuramoyl-L-alanyl-D-glutamyl-meso-2-6-diaminopimeloyl-D-alanyl-D-alanine ⇌ UDP + Undecaprenyl-diphospho-N-acetylmuramoyl--N-acetylglucosamine-L-ala-D-glu-meso-2-6-diaminopimeloyl-D-ala-D-ala | cytosol | 2.4.1.227 | EGBHEG_09715 | -
rxn03933_c0: UDP-N-acetyl-D-glucosamine:N-acetyl-alpha-D-muramyl(oyl-L-Ala-gamma-D-Glu-L-Lys-D-Ala-D-Ala)-diphosphoundecaprenol 4-beta-N-acetylglucosaminlytransferase | UDP-N-acetylglucosamine + MurAc(oyl-L-Ala-D-gamma-Glu-L-Lys-D-Ala-D-Ala)-diphospho- undecaprenol ⇌ UDP + Undecaprenyl-diphospho-N-acetylmuramoyl-(N-acetylglucosamine)-L-alanyl-gamma-D-glutamyl-L-lysyl-D-alanyl-D-alanine | cytosol | 2.4.1.227 | EGBHEG_09715 | -